Transport, periplasmatic in Escherichia coli KTE24 (part 6 of 6)
Subsystem of AGORA2 Escherichia coli KTE24, a genome-scale metabolic model of Escherichia coli KTE24, version 2.01. It holds 1155 reactions.

973. Glucuronate transport in via proton symport SCH 57871 Glucuronide, periplasmatic (SCH_57871_GLCt2pp)
   H+ [periplasm] + SCH 57871 Glucuronide [periplasm] => H+ [cytosol] + SCH 57871 Glucuronide [cytosol]

974. beta-glucuronidase reaction product export SCH 57871, periplasmatic (SCH_57871tepp)
   SCH 57871 [cytosol] => SCH 57871 [periplasm]

975. SCH 57871 diffusion extracellular to periplasm (SCH_57871tex)
   SCH 57871 [extracellular space] <=> SCH 57871 [periplasm]

976. selenite diffusion extracellular to periplasm (SELNItex)
   selenite [extracellular space] <=> selenite [periplasm]

977. selenate diffusion extracellular to periplasm (SELtex)
   selenate [extracellular space] <=> selenate [periplasm]

978. D-serine diffusion extracellular to periplasm (SER_Dtex)
   D-serine [extracellular space] <=> D-serine [periplasm]

979. d_Serine transport via proton symport, periplasmatic (DSERt2rpp)
   H+ [periplasm] + D-serine [periplasm] <=> H+ [cytosol] + D-serine [cytosol]

980. L-serine diffusion extracellular to periplasm (SER_Ltex)
   L-serine [extracellular space] <=> L-serine [periplasm]

981. Major Facilitator (Mfs) Tcdb:2.A.18.8.1, periplasmatic (r2471pp)
   H+ [periplasm] + L-serine [periplasm] => H+ [cytosol] + L-serine [cytosol]

982. Major Facilitator (Mfs) Tcdb:2.A.1.44.1, periplasmatic (r2526pp)
   L-serine [periplasm] <=> L-serine [cytosol]

983. Nw 1689 Acyl Glucuronide diffusion extracellular to periplasm (SFND_1689_GLCtex)
   Nw 1689 Acyl Glucuronide [extracellular space] <=> Nw 1689 Acyl Glucuronide [periplasm]

984. Glucuronate transport in via proton symport Nw 1689 Acyl Glucuronide, periplasmatic (SFND_1689_GLCt2pp)
   H+ [periplasm] + Nw 1689 Acyl Glucuronide [periplasm] => H+ [cytosol] + Nw 1689 Acyl Glucuronide [cytosol]

985. beta-glucuronidase reaction product export Nw 1689 (N-Dealkylated Safinamide), periplasmatic (SFND_1689tepp)
   Nw 1689 (N-Dealkylated Safinamide) [cytosol] => Nw 1689 (N-Dealkylated Safinamide) [periplasm]

986. Nw 1689 (N-Dealkylated Safinamide) diffusion extracellular to periplasm (SFND_1689tex)
   Nw 1689 (N-Dealkylated Safinamide) [extracellular space] <=> Nw 1689 (N-Dealkylated Safinamide) [periplasm]

987. Sulfathiazole Glucuronide diffusion extracellular to periplasm (SFTZ_GLCtex)
   Sulfathiazole Glucuronide [extracellular space] <=> Sulfathiazole Glucuronide [periplasm]

988. Glucuronate transport in via proton symport Sulfathiazole Glucuronide, periplasmatic (SFTZ_GLCt2pp)
   H+ [periplasm] + Sulfathiazole Glucuronide [periplasm] => H+ [cytosol] + Sulfathiazole Glucuronide [cytosol]

989. beta-glucuronidase reaction product export Sulfathiazole, periplasmatic (SFTZtepp)
   Sulfathiazole [cytosol] => Sulfathiazole [periplasm]

990. Sulfathiazole diffusion extracellular to periplasm (SFTZtex)
   Sulfathiazole [extracellular space] <=> Sulfathiazole [periplasm]

991. Siroheme diffusion extracellular to periplasm (SHEMEtex)
   Siroheme [extracellular space] <=> Siroheme [periplasm]

992. Siroheme transport via ABC system, periplasmatic (SHEMEabcpp)
   ATP [cytosol] + H2O [cytosol] + Siroheme [periplasm] => ADP [cytosol] + H+ [cytosol] + phosphate [cytosol] + Siroheme [cytosol]

993. simvastatin-acyl-glucuronide diffusion extracellular to periplasm (SIMVGLUCtex)
   simvastatin-acyl-glucuronide [extracellular space] <=> simvastatin-acyl-glucuronide [periplasm]

994. Glucuronate transport in via proton symport simvastatin-acyl-glucuronide, periplasmatic (SIMVGLUCt2pp)
   H+ [periplasm] + simvastatin-acyl-glucuronide [periplasm] => H+ [cytosol] + simvastatin-acyl-glucuronide [cytosol]

995. 2-Sulfamoylacetylphenol Glucuronide diffusion extracellular to periplasm (SMAP_GLCtex)
   2-Sulfamoylacetylphenol Glucuronide [extracellular space] <=> 2-Sulfamoylacetylphenol Glucuronide [periplasm]

996. Glucuronate transport in via proton symport 2-Sulfamoylacetylphenol Glucuronide, periplasmatic (SMAP_GLCt2pp)
   H+ [periplasm] + 2-Sulfamoylacetylphenol Glucuronide [periplasm] => H+ [cytosol] + 2-Sulfamoylacetylphenol Glucuronide [cytosol]

997. beta-glucuronidase reaction product export 2-Sulfamoylacetylphenol, periplasmatic (SMAPtepp)
   2-Sulfamoylacetylphenol [cytosol] => 2-Sulfamoylacetylphenol [periplasm]

998. 2-Sulfamoylacetylphenol diffusion extracellular to periplasm (SMAPtex)
   2-Sulfamoylacetylphenol [extracellular space] <=> 2-Sulfamoylacetylphenol [periplasm]

999. beta-glucuronidase reaction product export simvastatin dihydroxy acid form, periplasmatic (SMVACIDtepp)
   simvastatin dihydroxy acid form [cytosol] => simvastatin dihydroxy acid form [periplasm]

1000. simvastatin dihydroxy acid form diffusion extracellular to periplasm (SMVACIDtex)
   simvastatin dihydroxy acid form [extracellular space] <=> simvastatin dihydroxy acid form [periplasm]

1001. SN38 glucuronide diffusion extracellular to periplasm (SN38Gtex)
   SN38 glucuronide [extracellular space] <=> SN38 glucuronide [periplasm]

1002. Glucuronate transport in via proton symport SN38 glucuronide, periplasmatic (SN38Gt2pp)
   H+ [periplasm] + SN38 glucuronide [periplasm] => H+ [cytosol] + SN38 glucuronide [cytosol]

1003. beta-glucuronidase reaction product export SN-38 (active metabolite of irinotecan), periplasmatic (SN38tepp)
   SN-38 [cytosol] => SN-38 [periplasm]

1004. SN-38 diffusion extracellular to periplasm (SN38tex)
   SN-38 [extracellular space] <=> SN-38 [periplasm]

1005. sulfate diffusion extracellular to periplasm (SO4tex)
   sulfate [extracellular space] <=> sulfate [periplasm]

1006. sulfate transport in via proton symport, periplasmatic (SO4t2pp)
   H+ [periplasm] + sulfate [periplasm] <=> H+ [cytosol] + sulfate [cytosol]

1007. sulfate transport via ABC system, periplasmatic (SULabcpp), EC 3.6.3.25
   ATP [cytosol] + H2O [cytosol] + sulfate [periplasm] => ADP [cytosol] + H+ [cytosol] + phosphate [cytosol] + sulfate [cytosol]

1008. Spermidine diffusion extracellular to periplasm (SPMDtex)
   Spermidine [extracellular space] <=> Spermidine [periplasm]

1009. spermidine transport via ABC system, periplasmatic (SPMDabcpp), EC 3.6.3.31
   ATP [cytosol] + H2O [cytosol] + Spermidine [periplasm] => ADP [cytosol] + H+ [cytosol] + phosphate [cytosol] + Spermidine [cytosol]

1010. Sulfinpyrazone Glucuronide diffusion extracellular to periplasm (SPZ_GLCtex)
   Sulfinpyrazone Glucuronide [extracellular space] <=> Sulfinpyrazone Glucuronide [periplasm]

1011. Glucuronate transport in via proton symport Sulfinpyrazone Glucuronide, periplasmatic (SPZ_GLCt2pp)
   H+ [periplasm] + Sulfinpyrazone Glucuronide [periplasm] => H+ [cytosol] + Sulfinpyrazone Glucuronide [cytosol]

1012. Sulfinpyrazone Sulfone Glucuronide diffusion extracellular to periplasm (SPZ_SFN_GLCtex)
   Sulfinpyrazone Sulfone Glucuronide [extracellular space] <=> Sulfinpyrazone Sulfone Glucuronide [periplasm]

1013. Glucuronate transport in via proton symport Sulfinpyrazone Sulfone Glucuronide, periplasmatic (SPZ_SFN_GLCt2pp)
   H+ [periplasm] + Sulfinpyrazone Sulfone Glucuronide [periplasm] => H+ [cytosol] + Sulfinpyrazone Sulfone Glucuronide [cytosol]

1014. beta-glucuronidase reaction product export Sulfinpyrazone Sulfone, periplasmatic (SPZ_SFNtepp)
   Sulfinpyrazone Sulfone [cytosol] => Sulfinpyrazone Sulfone [periplasm]

1015. Sulfinpyrazone Sulfone diffusion extracellular to periplasm (SPZ_SFNtex)
   Sulfinpyrazone Sulfone [extracellular space] <=> Sulfinpyrazone Sulfone [periplasm]

1016. beta-glucuronidase reaction product export Sulfinpyrazone, periplasmatic (SPZtepp)
   Sulfinpyrazone [cytosol] => Sulfinpyrazone [periplasm]

1017. Sulfinpyrazone diffusion extracellular to periplasm (SPZtex)
   Sulfinpyrazone [extracellular space] <=> Sulfinpyrazone [periplasm]

1018. Sitagliptin M3 (Ether Glucuronide Conjugate Of A Hydroxylated Derivative) diffusion extracellular to periplasm (STG_M3tex)
   Sitagliptin M3 (Ether Glucuronide Conjugate Of A Hydroxylated Derivative) [extracellular space] <=> Sitagliptin M3 (Ether Glucuronide Conjugate Of A Hydroxylated Derivative) [periplasm]

1019. Glucuronate transport in via proton symport Sitagliptin M3 (Ether Glucuronide Conjugate Of A Hydroxylated Derivative), periplasm... <Preview truncated at 128 characters> (STG_M3t2pp)
   H+ [periplasm] + Sitagliptin M3 (Ether Glucuronide Conjugate Of A Hydroxylated Derivative) [periplasm] => H+ [cytosol] + Sitagliptin M3 (Ether Glucuronide Conjugate Of A Hydroxylated Derivative) [cytosol]

1020. Sitagliptin M4 (N-Carbomyl Glucuronide Conjugate) diffusion extracellular to periplasm (STG_M4tex)
   Sitagliptin M4 (N-Carbomyl Glucuronide Conjugate) [extracellular space] <=> Sitagliptin M4 (N-Carbomyl Glucuronide Conjugate) [periplasm]

1021. Glucuronate transport in via proton symport Sitagliptin M4 (N-Carbomyl Glucuronide Conjugate), periplasmatic (STG_M4t2pp)
   H+ [periplasm] + Sitagliptin M4 (N-Carbomyl Glucuronide Conjugate) [periplasm] => H+ [cytosol] + Sitagliptin M4 (N-Carbomyl Glucuronide Conjugate) [cytosol]

1022. beta-glucuronidase reaction product export Sitagliptin, periplasmatic (STGtepp)
   Sitagliptin [cytosol] => Sitagliptin [periplasm]

1023. Sitagliptin diffusion extracellular to periplasm (STGtex)
   Sitagliptin [extracellular space] <=> Sitagliptin [periplasm]

1024. Sucrose diffusion extracellular to periplasm (SUCRtex)
   Sucrose [extracellular space] <=> Sucrose [periplasm]

1025. sucrose transport via PEP:Pyr PTS, periplasmatic (SUCptspp)
   Phosphoenolpyruvate [cytosol] + Sucrose [periplasm] => Pyruvate [cytosol] + Sucrose 6-phosphate [cytosol]

1026. sulfoacetate diffusion extracellular to periplasm (SULFACtex)
   sulfoacetate [extracellular space] <=> sulfoacetate [periplasm]

1027. sulfoacetate transport via ABC system, periplasmatic (SULFACabcpp)
   ATP [cytosol] + H2O [cytosol] + sulfoacetate [periplasm] => ADP [cytosol] + H+ [cytosol] + phosphate [cytosol] + sulfoacetate [cytosol]

1028. S-4-Hydroxywarfarin Glucuronate diffusion extracellular to periplasm (S_4OH_WARF_GLCtex)
   S-4-Hydroxywarfarin Glucuronate [extracellular space] <=> S-4-Hydroxywarfarin Glucuronate [periplasm]

1029. Glucuronate transport in via proton symport S-4-Hydroxywarfarin Glucuronate, periplasmatic (S_4OH_WARF_GLCt2pp)
   S-4-Hydroxywarfarin Glucuronate [periplasm] + H+ [periplasm] => S-4-Hydroxywarfarin Glucuronate [cytosol] + H+ [cytosol]

1030. beta-glucuronidase reaction product export S-4-Hydroxywarfarin, periplasmatic (S_4OH_WARFtepp)
   S-4-Hydroxywarfarin [cytosol] => S-4-Hydroxywarfarin [periplasm]

1031. S-4-Hydroxywarfarin diffusion extracellular to periplasm (S_4OH_WARFtex)
   S-4-Hydroxywarfarin [extracellular space] <=> S-4-Hydroxywarfarin [periplasm]

1032. S-6-Hydroxywarfarin Glucuronate diffusion extracellular to periplasm (S_6OH_WARF_GLCtex)
   S-6-Hydroxywarfarin Glucuronate [extracellular space] <=> S-6-Hydroxywarfarin Glucuronate [periplasm]

1033. Glucuronate transport in via proton symport S-6-Hydroxywarfarin Glucuronate, periplasmatic (S_6OH_WARF_GLCt2pp)
   S-6-Hydroxywarfarin Glucuronate [periplasm] + H+ [periplasm] => S-6-Hydroxywarfarin Glucuronate [cytosol] + H+ [cytosol]

1034. beta-glucuronidase reaction product export S-6-Hydroxywarfarin, periplasmatic (S_6OH_WARFtepp)
   S-6-Hydroxywarfarin [cytosol] => S-6-Hydroxywarfarin [periplasm]

1035. S-6-Hydroxywarfarin diffusion extracellular to periplasm (S_6OH_WARFtex)
   S-6-Hydroxywarfarin [extracellular space] <=> S-6-Hydroxywarfarin [periplasm]

1036. D-Tagaturonate diffusion extracellular to periplasm (TAGURtex)
   D-Tagaturonate [extracellular space] <=> D-Tagaturonate [periplasm]

1037. D-Tagaturonate transport via ABC system, periplasmatic (TAGURabcpp)
   ATP [cytosol] + H2O [cytosol] + D-Tagaturonate [periplasm] => ADP [cytosol] + H+ [cytosol] + phosphate [cytosol] + D-Tagaturonate [cytosol]

1038. N-(2-Methyl-3-Chlorophenyl)-Anthranilic Acid diffusion extracellular to periplasm (TATtex)
   N-(2-Methyl-3-Chlorophenyl)-Anthranilic Acid [extracellular space] <=> N-(2-Methyl-3-Chlorophenyl)-Anthranilic Acid [periplasm]

1039. Glucuronate transport in via proton symport N-(2-Methyl-3-Chlorophenyl)-Anthranilic Acid, periplasmatic (TATt2pp)
   H+ [periplasm] + N-(2-Methyl-3-Chlorophenyl)-Anthranilic Acid [periplasm] => H+ [cytosol] + N-(2-Methyl-3-Chlorophenyl)-Anthranilic Acid [cytosol]

1040. Taurine diffusion extracellular to periplasm (TAURtex)
   Taurine [extracellular space] <=> Taurine [periplasm]

1041. taurine transport via ABC system, periplasmatic (TAURabcpp), EC 3.6.3.36
   ATP [cytosol] + H2O [cytosol] + Taurine [periplasm] => ADP [cytosol] + H+ [cytosol] + phosphate [cytosol] + Taurine [cytosol]

1042. Taurocholate diffusion extracellular to periplasm (TCHOLAtex)
   taurocholate [extracellular space] <=> taurocholate [periplasm]

1043. taurochenodeoxycholate diffusion extracellular to periplasm (TDCHOLAtex)
   taurochenodeoxycholate [extracellular space] <=> taurochenodeoxycholate [periplasm]

1044. Taurodeoxycholic acid diffusion extracellular to periplasm (TDECHOLAtex)
   Taurodeoxycholic acid [extracellular space] <=> Taurodeoxycholic acid [periplasm]

1045. Troglitazone Glucuronide diffusion extracellular to periplasm (TGZ_GLCtex)
   Troglitazone Glucuronide [extracellular space] <=> Troglitazone Glucuronide [periplasm]

1046. Glucuronate transport in via proton symport Troglitazone Glucuronide, periplasmatic (TGZ_GLCt2pp)
   H+ [periplasm] + Troglitazone Glucuronide [periplasm] => H+ [cytosol] + Troglitazone Glucuronide [cytosol]

1047. beta-glucuronidase reaction product export Troglitazone, periplasmatic (TGZtepp)
   Troglitazone [cytosol] => Troglitazone [periplasm]

1048. Troglitazone diffusion extracellular to periplasm (TGZtex)
   Troglitazone [extracellular space] <=> Troglitazone [periplasm]

1049. Tetrahydrofolate secretion, periplasmatic (THFtepp)
   5,6,7,8-Tetrahydrofolate [cytosol] => 5,6,7,8-Tetrahydrofolate [periplasm]

1050. 5,6,7,8-Tetrahydrofolate diffusion extracellular to periplasm (THFtex)
   5,6,7,8-Tetrahydrofolate [extracellular space] <=> 5,6,7,8-Tetrahydrofolate [periplasm]

1051. Thiamin diffusion extracellular to periplasm (THMtex)
   Thiamin [extracellular space] <=> Thiamin [periplasm]

1052. thiamine transport via ABC system, periplasmatic (THMabcpp)
   ATP [cytosol] + H2O [cytosol] + Thiamin [periplasm] => ADP [cytosol] + H+ [cytosol] + phosphate [cytosol] + Thiamin [cytosol]

1053. Thiamine Transport in via Proton Antiport, periplasmatic (THMt3pp)
   H+ [cytosol] + Thiamin [periplasm] <=> H+ [periplasm] + Thiamin [cytosol]

1054. L-threonine diffusion extracellular to periplasm (THR_Ltex)
   L-threonine [extracellular space] <=> L-threonine [periplasm]

1055. L-threonine reversible transport via proton symport, periplasmatic (THRt2rpp)
   H+ [periplasm] + L-threonine [periplasm] <=> H+ [cytosol] + L-threonine [cytosol]

1056. beta-glucuronidase reaction product export thiomethyl-sulphoxide-conjugate-acetaminophen, periplasmatic (THSACMPtepp)
   thiomethyl-sulphoxide-conjugate-acetaminophen [cytosol] => thiomethyl-sulphoxide-conjugate-acetaminophen [periplasm]

1057. thiomethyl-sulphoxide-conjugate-acetaminophen diffusion extracellular to periplasm (THSACMPtex)
   thiomethyl-sulphoxide-conjugate-acetaminophen [extracellular space] <=> thiomethyl-sulphoxide-conjugate-acetaminophen [periplasm]

1058. Thymidine diffusion extracellular to periplasm (THYMDtex)
   Thymidine [extracellular space] <=> Thymidine [periplasm]

1059. Thymidine Transport in via Proton Symport Reversible, periplasmatic (THMDt2rpp)
   H+ [periplasm] + Thymidine [periplasm] <=> H+ [cytosol] + Thymidine [cytosol]

1060. Thymidine Transport in via Sodium Symport, periplasmatic (THMDt4pp)
   Sodium [periplasm] + Thymidine [periplasm] => Sodium [cytosol] + Thymidine [cytosol]

1061. beta-glucuronidase reaction product export Tolfenamic Acid 1A, periplasmatic (TLF_A_1Atepp)
   Tolfenamic Acid 1A [cytosol] => Tolfenamic Acid 1A [periplasm]

1062. Tolfenamic Acid 1A diffusion extracellular to periplasm (TLF_A_1Atex)
   Tolfenamic Acid 1A [extracellular space] <=> Tolfenamic Acid 1A [periplasm]

1063. beta-glucuronidase reaction product export Tolfenamic Acid 1B, periplasmatic (TLF_A_1Btepp)
   Tolfenamic Acid 1B [cytosol] => Tolfenamic Acid 1B [periplasm]

1064. Tolfenamic Acid 1B diffusion extracellular to periplasm (TLF_A_1Btex)
   Tolfenamic Acid 1B [extracellular space] <=> Tolfenamic Acid 1B [periplasm]

1065. beta-glucuronidase reaction product export Tolfenamic Acid 1X, periplasmatic (TLF_A_1Xtepp)
   Tolfenamic Acid 1X [cytosol] => Tolfenamic Acid 1X [periplasm]

1066. Tolfenamic Acid 1X diffusion extracellular to periplasm (TLF_A_1Xtex)
   Tolfenamic Acid 1X [extracellular space] <=> Tolfenamic Acid 1X [periplasm]

1067. beta-glucuronidase reaction product export Tolfenamic Acid 2A, periplasmatic (TLF_A_2Atepp)
   Tolfenamic Acid 2A [cytosol] => Tolfenamic Acid 2A [periplasm]

1068. Tolfenamic Acid 2A diffusion extracellular to periplasm (TLF_A_2Atex)
   Tolfenamic Acid 2A [extracellular space] <=> Tolfenamic Acid 2A [periplasm]

1069. beta-glucuronidase reaction product export Tolfenamic Acid 2, periplasmatic (TLF_A_2tepp)
   Tolfenamic Acid 2 [cytosol] => Tolfenamic Acid 2 [periplasm]

1070. Tolfenamic Acid 2 diffusion extracellular to periplasm (TLF_A_2tex)
   Tolfenamic Acid 2 [extracellular space] <=> Tolfenamic Acid 2 [periplasm]

1071. beta-glucuronidase reaction product export Tolfenamic Acid 3, periplasmatic (TLF_A_3tepp)
   Tolfenamic Acid 3 [cytosol] => Tolfenamic Acid 3 [periplasm]

1072. Tolfenamic Acid 3 diffusion extracellular to periplasm (TLF_A_3tex)
   Tolfenamic Acid 3 [extracellular space] <=> Tolfenamic Acid 3 [periplasm]

1073. beta-glucuronidase reaction product export Tolfenamic Acid 4, periplasmatic (TLF_A_4tepp)
   Tolfenamic Acid 4 [cytosol] => Tolfenamic Acid 4 [periplasm]

1074. Tolfenamic Acid 4 diffusion extracellular to periplasm (TLF_A_4tex)
   Tolfenamic Acid 4 [extracellular space] <=> Tolfenamic Acid 4 [periplasm]

1075. N-(2-Hydroxymethyl-3-Chlorophenyl)-Anthranilic Acid  diffusion extracellular to periplasm (TLF_A_M1tex)
   N-(2-Hydroxymethyl-3-Chlorophenyl)-Anthranilic Acid [extracellular space] <=> N-(2-Hydroxymethyl-3-Chlorophenyl)-Anthranilic Acid [periplasm]

1076. Glucuronate transport in via proton symport N-(2-Hydroxymethyl-3-Chlorophenyl)-Anthranilic Acid, periplasmatic (TLF_A_M1t2pp)
   H+ [periplasm] + N-(2-Hydroxymethyl-3-Chlorophenyl)-Anthranilic Acid [periplasm] => H+ [cytosol] + N-(2-Hydroxymethyl-3-Chlorophenyl)-Anthranilic Acid [cytosol]

1077. N-(2-Hydroxymethyl-3-Chloro-4-Hydroxyphenyl)-Anthranilic Acid  diffusion extracellular to periplasm (TLF_A_M2tex)
   N-(2-Hydroxymethyl-3-Chloro-4-Hydroxyphenyl)-Anthranilic Acid [extracellular space] <=> N-(2-Hydroxymethyl-3-Chloro-4-Hydroxyphenyl)-Anthranilic Acid [periplasm]

1078. Glucuronate transport in via proton symport N-(2-Hydroxymethyl-3-Chloro-4-Hydroxyphenyl)-Anthranilic Acid, periplasmatic (TLF_A_M2t2pp)
   H+ [periplasm] + N-(2-Hydroxymethyl-3-Chloro-4-Hydroxyphenyl)-Anthranilic Acid [periplasm] => H+ [cytosol] + N-(2-Hydroxymethyl-3-Chloro-4-Hydroxyphenyl)-Anthranilic Acid [cytosol]

1079. N-(2-Formyl-3-Chlorophenyl) Anthranilic Acid  diffusion extracellular to periplasm (TLF_A_M3tex)
   N-(2-Formyl-3-Chlorophenyl) Anthranilic Acid [extracellular space] <=> N-(2-Formyl-3-Chlorophenyl) Anthranilic Acid [periplasm]

1080. Glucuronate transport in via proton symport N-(2-Formyl-3-Chlorophenyl) Anthranilic Acid, periplasmatic (TLF_A_M3t2pp)
   H+ [periplasm] + N-(2-Formyl-3-Chlorophenyl) Anthranilic Acid [periplasm] => H+ [cytosol] + N-(2-Formyl-3-Chlorophenyl) Anthranilic Acid [cytosol]

1081. Tolfenamic Acid M4A diffusion extracellular to periplasm (TLF_A_M4Atex)
   Tolfenamic Acid M4A [extracellular space] <=> Tolfenamic Acid M4A [periplasm]

1082. Glucuronate transport in via proton symport Tolfenamic Acid M4A, periplasmatic (TLF_A_M4At2pp)
   H+ [periplasm] + Tolfenamic Acid M4A [periplasm] => H+ [cytosol] + Tolfenamic Acid M4A [cytosol]

1083. N-(2-Methyl-3- Chloro-4-Hydroxyphenyl)-Anthranilic Acid  diffusion extracellular to periplasm (TLF_A_M4tex)
   N-(2-Methyl-3- Chloro-4-Hydroxyphenyl)-Anthranilic Acid [extracellular space] <=> N-(2-Methyl-3- Chloro-4-Hydroxyphenyl)-Anthranilic Acid [periplasm]

1084. Glucuronate transport in via proton symport N-(2-Methyl-3- Chloro-4-Hydroxyphenyl)-Anthranilic Acid, periplasmatic (TLF_A_M4t2pp)
   H+ [periplasm] + N-(2-Methyl-3- Chloro-4-Hydroxyphenyl)-Anthranilic Acid [periplasm] => H+ [cytosol] + N-(2-Methyl-3- Chloro-4-Hydroxyphenyl)-Anthranilic Acid [cytosol]

1085. Tolfenamic Acid M5A diffusion extracellular to periplasm (TLF_A_M5Atex)
   Tolfenamic Acid M5A [extracellular space] <=> Tolfenamic Acid M5A [periplasm]

1086. Glucuronate transport in via proton symport Tolfenamic Acid M5A, periplasmatic (TLF_A_M5At2pp)
   H+ [periplasm] + Tolfenamic Acid M5A [periplasm] => H+ [cytosol] + Tolfenamic Acid M5A [cytosol]

1087. Tolfenamic Acid M5B diffusion extracellular to periplasm (TLF_A_M5Btex)
   Tolfenamic Acid M5B [extracellular space] <=> Tolfenamic Acid M5B [periplasm]

1088. Glucuronate transport in via proton symport Tolfenamic Acid M5B, periplasmatic (TLF_A_M5Bt2pp)
   H+ [periplasm] + Tolfenamic Acid M5B [periplasm] => H+ [cytosol] + Tolfenamic Acid M5B [cytosol]

1089. N-(2-Methyl-3-Chloro-5-Hydroxyphenyl)-Anthranilic Acid  diffusion extracellular to periplasm (TLF_A_M5tex)
   N-(2-Methyl-3-Chloro-5-Hydroxyphenyl)-Anthranilic Acid [extracellular space] <=> N-(2-Methyl-3-Chloro-5-Hydroxyphenyl)-Anthranilic Acid [periplasm]

1090. Glucuronate transport in via proton symport N-(2-Methyl-3-Chloro-5-Hydroxyphenyl)-Anthranilic Acid, periplasmatic (TLF_A_M5t2pp)
   H+ [periplasm] + N-(2-Methyl-3-Chloro-5-Hydroxyphenyl)-Anthranilic Acid [periplasm] => H+ [cytosol] + N-(2-Methyl-3-Chloro-5-Hydroxyphenyl)-Anthranilic Acid [cytosol]

1091. beta-glucuronidase reaction product export N-(2-Methyl-3-Chloro-5-Hydroxyphenyl)-Anthranilic Acid, periplasmatic (TLF_A_M5tepp)
   N-(2-Methyl-3-Chloro-5-Hydroxyphenyl)-Anthranilic Acid [cytosol] => N-(2-Methyl-3-Chloro-5-Hydroxyphenyl)-Anthranilic Acid [periplasm]

1092. N-(2-Carboxy-3-Chlorophenyl)-Anthranilic Acid  diffusion extracellular to periplasm (TLF_A_M6tex)
   N-(2-Carboxy-3-Chlorophenyl)-Anthranilic Acid [extracellular space] <=> N-(2-Carboxy-3-Chlorophenyl)-Anthranilic Acid [periplasm]

1093. Glucuronate transport in via proton symport N-(2-Carboxy-3-Chlorophenyl)-Anthranilic Acid, periplasmatic (TLF_A_M6t2pp)
   H+ [periplasm] + N-(2-Carboxy-3-Chlorophenyl)-Anthranilic Acid [periplasm] => H+ [cytosol] + N-(2-Carboxy-3-Chlorophenyl)-Anthranilic Acid [cytosol]

1094. N-(2-Methyl-3-Chloro-4-Metoxyphenyl)-Anthranilic Acid  diffusion extracellular to periplasm (TLF_A_M9tex)
   N-(2-Methyl-3-Chloro-4-Metoxyphenyl)-Anthranilic Acid [extracellular space] <=> N-(2-Methyl-3-Chloro-4-Metoxyphenyl)-Anthranilic Acid [periplasm]

1095. Glucuronate transport in via proton symport N-(2-Methyl-3-Chloro-4-Metoxyphenyl)-Anthranilic Acid, periplasmatic (TLF_A_M9t2pp)
   H+ [periplasm] + N-(2-Methyl-3-Chloro-4-Metoxyphenyl)-Anthranilic Acid [periplasm] => H+ [cytosol] + N-(2-Methyl-3-Chloro-4-Metoxyphenyl)-Anthranilic Acid [cytosol]

1096. beta-glucuronidase reaction product export Tolfenamic Acid, periplasmatic (TLF_Atepp)
   Tolfenamic Acid [cytosol] => Tolfenamic Acid [periplasm]

1097. Tolfenamic Acid diffusion extracellular to periplasm (TLF_Atex)
   Tolfenamic Acid [extracellular space] <=> Tolfenamic Acid [periplasm]

1098. Telmisartan Glucuronide diffusion extracellular to periplasm (TLMS_GLCtex)
   Telmisartan Glucuronide [extracellular space] <=> Telmisartan Glucuronide [periplasm]

1099. Glucuronate transport in via proton symport Telmisartan Glucuronide, periplasmatic (TLMS_GLCt2pp)
   H+ [periplasm] + Telmisartan Glucuronide [periplasm] => H+ [cytosol] + Telmisartan Glucuronide [cytosol]

1100. beta-glucuronidase reaction product export Telmisartan, periplasmatic (TLMStepp)
   Telmisartan [cytosol] => Telmisartan [periplasm]

1101. Telmisartan diffusion extracellular to periplasm (TLMStex)
   Telmisartan [extracellular space] <=> Telmisartan [periplasm]

1102. beta-glucuronidase reaction product export thiomethyl-conjugate-acetaminophen, periplasmatic (TMACMPtepp)
   thiomethyl-conjugate-acetaminophen [cytosol] => thiomethyl-conjugate-acetaminophen [periplasm]

1103. thiomethyl-conjugate-acetaminophen diffusion extracellular to periplasm (TMACMPtex)
   thiomethyl-conjugate-acetaminophen [extracellular space] <=> thiomethyl-conjugate-acetaminophen [periplasm]

1104. Trimethylamine N-oxide diffusion extracellular to periplasm (TMAOtex)
   Trimethylamine N-oxide [extracellular space] <=> Trimethylamine N-oxide [periplasm]

1105. trimethylamine diffusion extracellular to periplasm (TMAtex)
   trimethylamine [extracellular space] <=> trimethylamine [periplasm]

1106. Tolcapone N-Acetyl Amino Glucuronide diffusion extracellular to periplasm (TOLCP_AC_GLCtex)
   Tolcapone N-Acetyl Amino Glucuronide [extracellular space] <=> Tolcapone N-Acetyl Amino Glucuronide [periplasm]

1107. Glucuronate transport in via proton symport Tolcapone N-Acetyl Amino Glucuronide, periplasmatic (TOLCP_AC_GLCt2pp)
   H+ [periplasm] + Tolcapone N-Acetyl Amino Glucuronide [periplasm] => H+ [cytosol] + Tolcapone N-Acetyl Amino Glucuronide [cytosol]

1108. beta-glucuronidase reaction product export Tolcapone N-Acetyl Amino Metabolite, periplasmatic (TOLCP_ACtepp)
   Tolcapone N-Acetyl Amino Metabolite [cytosol] => Tolcapone N-Acetyl Amino Metabolite [periplasm]

1109. Tolcapone N-Acetyl Amino Metabolite diffusion extracellular to periplasm (TOLCP_ACtex)
   Tolcapone N-Acetyl Amino Metabolite [extracellular space] <=> Tolcapone N-Acetyl Amino Metabolite [periplasm]

1110. Tolcapone Amine Glucuronide diffusion extracellular to periplasm (TOLCP_AM_GLCtex)
   Tolcapone Amine Glucuronide [extracellular space] <=> Tolcapone Amine Glucuronide [periplasm]

1111. Glucuronate transport in via proton symport Tolcapone Amine Glucuronide, periplasmatic (TOLCP_AM_GLCt2pp)
   H+ [periplasm] + Tolcapone Amine Glucuronide [periplasm] => H+ [cytosol] + Tolcapone Amine Glucuronide [cytosol]

1112. beta-glucuronidase reaction product export Tolcapone Amine Derivative, periplasmatic (TOLCP_AMtepp)
   Tolcapone Amine Derivative [cytosol] => Tolcapone Amine Derivative [periplasm]

1113. Tolcapone Amine Derivative diffusion extracellular to periplasm (TOLCP_AMtex)
   Tolcapone Amine Derivative [extracellular space] <=> Tolcapone Amine Derivative [periplasm]

1114. Tolcapone 3-Beta-D-Glucuronide diffusion extracellular to periplasm (TOLCP_GLCtex)
   Tolcapone 3-Beta-D-Glucuronide [extracellular space] <=> Tolcapone 3-Beta-D-Glucuronide [periplasm]

1115. Glucuronate transport in via proton symport Tolcapone 3-Beta-D-Glucuronide, periplasmatic (TOLCP_GLCt2pp)
   H+ [periplasm] + Tolcapone 3-Beta-D-Glucuronide [periplasm] => H+ [cytosol] + Tolcapone 3-Beta-D-Glucuronide [cytosol]

1116. beta-glucuronidase reaction product export Tolcapone?Ñ?è, periplasmatic (TOLCPtepp)
   Tolcapone [cytosol] => Tolcapone [periplasm]

1117. Tolcapone?Ñ?è diffusion extracellular to periplasm (TOLCPtex)
   Tolcapone [extracellular space] <=> Tolcapone [periplasm]

1118. beta-glucuronidase reaction product export Tempol Hydroxylamine, periplasmatic (TPNOHtepp)
   Tempol Hydroxylamine [cytosol] => Tempol Hydroxylamine [periplasm]

1119. Tempol Hydroxylamine diffusion extracellular to periplasm (TPNOHtex)
   Tempol Hydroxylamine [extracellular space] <=> Tempol Hydroxylamine [periplasm]

1120. Tempol 1-O-Glucuronide And 4-O-Glucoside diffusion extracellular to periplasm (TPNO_1GLC_4Gtex)
   Tempol 1-O-Glucuronide And 4-O-Glucoside [extracellular space] <=> Tempol 1-O-Glucuronide And 4-O-Glucoside [periplasm]

1121. Glucuronate transport in via proton symport Tempol 1-O-Glucuronide And 4-O-Glucoside, periplasmatic (TPNO_1GLC_4Gt2pp)
   H+ [periplasm] + Tempol 1-O-Glucuronide And 4-O-Glucoside [periplasm] => H+ [cytosol] + Tempol 1-O-Glucuronide And 4-O-Glucoside [cytosol]

1122. Tempol 4-O-Glucuronide diffusion extracellular to periplasm (TPNO_4GLCtex)
   Tempol 4-O-Glucuronide [extracellular space] <=> Tempol 4-O-Glucuronide [periplasm]

1123. Glucuronate transport in via proton symport Tempol 4-O-Glucuronide, periplasmatic (TPNO_4GLCt2pp)
   H+ [periplasm] + Tempol 4-O-Glucuronide [periplasm] => H+ [cytosol] + Tempol 4-O-Glucuronide [cytosol]

1124. beta-glucuronidase reaction product export Tempol 4-O-Glucoside, periplasmatic (TPNO_4Gtepp)
   Tempol 4-O-Glucoside [cytosol] => Tempol 4-O-Glucoside [periplasm]

1125. Tempol 4-O-Glucoside diffusion extracellular to periplasm (TPNO_4Gtex)
   Tempol 4-O-Glucoside [extracellular space] <=> Tempol 4-O-Glucoside [periplasm]

1126. Trehalose diffusion extracellular to periplasm (TREtex)
   Trehalose [extracellular space] <=> Trehalose [periplasm]

1127. trehalose transport via PEP:Pyr PTS, periplasmatic (TREptspp), EC 2.7.1.69
   Phosphoenolpyruvate [cytosol] + Trehalose [periplasm] => Pyruvate [cytosol] + alpha,alpha-Trehalose 6-phosphate [cytosol]

1128. L-tryptophan diffusion extracellular to periplasm (TRP_Ltex)
   L-tryptophan [extracellular space] <=> L-tryptophan [periplasm]

1129. L-tryptophan reversible transport via proton symport, periplasmatic (TRPt2rpp)
   H+ [periplasm] + L-tryptophan [periplasm] <=> H+ [cytosol] + L-tryptophan [cytosol]

1130. thiomethyl-sulphoxide-acetaminophen-glucuronide diffusion extracellular to periplasm (TSACMGLUCtex)
   thiomethyl-sulphoxide-acetaminophen-glucuronide [extracellular space] <=> thiomethyl-sulphoxide-acetaminophen-glucuronide [periplasm]

1131. Glucuronate transport in via proton symport thiomethyl-sulphoxide-acetaminophen-glucuronide, periplasmatic (TSACMGLUCt2pp)
   H+ [periplasm] + thiomethyl-sulphoxide-acetaminophen-glucuronide [periplasm] => H+ [cytosol] + thiomethyl-sulphoxide-acetaminophen-glucuronide [cytosol]

1132. thiosulfate(2-) diffusion extracellular to periplasm (TSULtex)
   thiosulfate(2-) [extracellular space] <=> thiosulfate(2-) [periplasm]

1133. thiosulfate transport via ABC system, periplasmatic (TSULabcpp), EC 3.6.3.25
   ATP [cytosol] + H2O [cytosol] + thiosulfate(2-) [periplasm] => ADP [cytosol] + H+ [cytosol] + phosphate [cytosol] + thiosulfate(2-) [cytosol]

1134. tetradecanoate (n-C14:0) diffusion extracellular to periplasm (TTDCAtex)
   tetradecanoate (n-C14:0) [extracellular space] <=> tetradecanoate (n-C14:0) [periplasm]

1135. Tetradecanoate transport via proton symport, periplasmatic (TTDCAt2pp)
   H+ [periplasm] + tetradecanoate (n-C14:0) [periplasm] => H+ [cytosol] + tetradecanoate (n-C14:0) [cytosol]

1136. L-tyrosine diffusion extracellular to periplasm (TYR_Ltex)
   L-tyrosine [extracellular space] <=> L-tyrosine [periplasm]

1137. L-tyrosine reversible transport via proton symport, periplasmatic (TYRt2rpp)
   H+ [periplasm] + L-tyrosine [periplasm] <=> H+ [cytosol] + L-tyrosine [cytosol]

1138. uracil diffusion extracellular to periplasm (URAtex)
   uracil [extracellular space] <=> uracil [periplasm]

1139. uracil transport in via proton symport, periplasmatic (URAt2pp)
   H+ [periplasm] + uracil [periplasm] => H+ [cytosol] + uracil [cytosol]

1140. Uridine diffusion extracellular to periplasm (URItex)
   Uridine [extracellular space] <=> Uridine [periplasm]

1141. Uridine Transport in via Proton Symport Reversible, periplasmatic (URIt2rpp)
   H+ [periplasm] + Uridine [periplasm] <=> H+ [cytosol] + Uridine [cytosol]

1142. Uridine Transport in via Sodium Symport, periplasmatic (URIt4pp)
   Sodium [periplasm] + Uridine [periplasm] => Sodium [cytosol] + Uridine [cytosol]

1143. L-valine diffusion extracellular to periplasm (VAL_Ltex)
   L-valine [extracellular space] <=> L-valine [periplasm]

1144. L-valine transport via ABC system, periplasmatic (VALabcpp)
   ATP [cytosol] + H2O [cytosol] + L-valine [periplasm] => ADP [cytosol] + H+ [cytosol] + phosphate [cytosol] + L-valine [cytosol]

1145. L-valine reversible transport via proton symport, periplasmatic (VALt2rpp)
   H+ [periplasm] + L-valine [periplasm] <=> H+ [cytosol] + L-valine [cytosol]

1146. L-Valine Transport in via Sodium Symport, periplasmatic (VALt4pp)
   Sodium [periplasm] + L-valine [periplasm] => Sodium [cytosol] + L-valine [cytosol]

1147. Xanthine diffusion extracellular to periplasm (XANtex)
   Xanthine [extracellular space] <=> Xanthine [periplasm]

1148. xanthine transport in via proton symport, periplasmatic (XANt2pp)
   H+ [periplasm] + Xanthine [periplasm] => H+ [cytosol] + Xanthine [cytosol]

1149. xanthosine diffusion extracellular to periplasm (XTSNtex)
   xanthosine [extracellular space] <=> xanthosine [periplasm]

1150. Xanthosine transport via proton symport (periplasm), periplasmatic (XTSNt2rpp)
   H+ [periplasm] + xanthosine [periplasm] <=> H+ [cytosol] + xanthosine [cytosol]

1151. aldehydo-D-xylose diffusion extracellular to periplasm (XYL_Dtex)
   aldehydo-D-xylose [extracellular space] <=> aldehydo-D-xylose [periplasm]

1152. D-xylose transport via ABC system, periplasmatic (XYLabcpp)
   ATP [cytosol] + H2O [cytosol] + aldehydo-D-xylose [periplasm] => ADP [cytosol] + H+ [cytosol] + phosphate [cytosol] + aldehydo-D-xylose [cytosol]

1153. D-Xylose Reversible Transport, periplasmatic (XYLtpp)
   aldehydo-D-xylose [periplasm] <=> aldehydo-D-xylose [cytosol]

1154. Zinc diffusion extracellular to periplasm (ZN2tex)
   Zinc [extracellular space] <=> Zinc [periplasm]

1155. zinc transport via ABC system, periplasmatic (ZNabcpp), EC 3.6.3.5
   ATP [cytosol] + H2O [cytosol] + Zinc [periplasm] => ADP [cytosol] + H+ [cytosol] + phosphate [cytosol] + Zinc [cytosol]